One subsystem of Generated from BioCyc Pathway/Genome Database (bernardnguyen/RetSynth), a genome-scale metabolic model of an organism or community that the file does not name: 16 reactions and 2 genes.

reaction | equation | compartment | EC | gene rule | PMID
RXN-13839 | 3,7-dimethylquercetin + 2-oxoglutarate + oxygen -> 3,7-dimethylquercetagetin + succinate + CO2 | CCO-CYTOSOL | 1.14.11.- | G-15473 | -
2.1.1.84-RXN | 3,7-dimethylquercetagetin + S-adenosyl-L-methionine -> H+ + S-adenosyl-L-homocysteine + 3,6,7-trimethylquercetagetin | CCO-CYTOSOL | 2.1.1.84 | - | -
3,5,7-trimethylquercetagetin 4'-methyltransferase | 3,6,7-trimethylquercetagetin + S-adenosyl-L-methionine -> 3,6,7,4'-tetramethylquercetagetin + S-adenosyl-L-homocysteine + H+ | CCO-CYTOSOL | 2.1.1.- | - | -
RXN-13875 | 3,6,7,4'-tetramethylquercetagetin + UDP-alpha-D-glucose -> 3,6,7,4'-tetramethylquercetagetin 3'-O-beta-D-glucoside + UDP + H+ | CCO-CYTOSOL | 2.4.1.- | - | -
3,6,7,4'-tetramethylquercetin 3'-methyltransferase | 3,6,7,4'-tetramethylquercetagetin + S-adenosyl-L-methionine -> 3,6,7,3',4'-pentamethylquercetagetin + S-adenosyl-L-homocysteine + H+ | CCO-CYTOSOL | 2.1.1.- | G-15467 | -
3,6,7,4'-methylquercetagetin 2'-monooxygenase | 3,6,7,4'-tetramethylquercetagetin + oxygen + NADPH + H+ -> 2'-hydroxy 3,6,7,4'-tetramethylquercetagetin + NADP+ + H2O | CCO-CYTOSOL | 1.14.13.- | - | -
2'-hydroxy 3,6,7,4'-methylquercetagetin 3'-O-glucosyltransferase | 2'-hydroxy 3,6,7,4'-tetramethylquercetagetin + UDP-alpha-D-glucose -> 2'-hydroxy 3,6,7,4'-tetramethylquercetagetin 3'-O-beta-D-glucoside + UDP + H+ | CCO-CYTOSOL | 2.4.1.- | - | -
2'-hydroxy 3,6,7,4'-methylquercetagetin 3'-O-glucoside 2'-methyltransferase | 2'-hydroxy 3,6,7,4'-tetramethylquercetagetin 3'-O-beta-D-glucoside + S-adenosyl-L-methionine -> 3,6,7,2',4'-pentamethylquercetagetin 3'-O-beta-D-glucoside + S-adenosyl-L-homocysteine + H+ | CCO-CYTOSOL | 2.1.1.- | - | -
2'-hydroxy 3,6,7,4'-tetramethylquercetagetin 2'-O-methyltransferases | 2'-hydroxy 3,6,7,4'-tetramethylquercetagetin + S-adenosyl-L-methionine -> 3,6,7,2',4'-pentamethylquercetagetin + S-adenosyl-L-homocysteine + H+ | CCO-CYTOSOL | 2.1.1.- | - | -
RXN-13878 | 3,6,7,2',4'-pentamethylquercetagetin + UDP-alpha-D-glucose -> 3,6,7,2',4'-pentamethylquercetagetin 3'-O-beta-D-glucoside + UDP + H+ | CCO-CYTOSOL | 2.4.1.- | - | -
2'-hydroxy 3,6,7,4'-methylquercetagetin 3'-methyltransferase | 2'-hydroxy 3,6,7,4'-tetramethylquercetagetin + S-adenosyl-L-methionine -> 2'-hydroxy 3,6,7,3',4'-pentamethylquercetagetin + S-adenosyl-L-homocysteine + H+ | CCO-CYTOSOL | 2.1.1.- | G-15467 | -
3,7-dimethylquercetagetin 3'-methyltransferase | 3,7-dimethylquercetagetin + S-adenosyl-L-methionine -> H+ + 3,7,3'-trimethylquercetagetin + S-adenosyl-L-homocysteine | CCO-CYTOSOL | 2.1.1.- | - | -
3,7,3'-trimethylquercetagetin 6-methyltransferase | 3,7,3'-trimethylquercetagetin + S-adenosyl-L-methionine -> H+ + 3,6,7,3'-tetramethylquercetagetin + S-adenosyl-L-homocysteine | CCO-CYTOSOL | 2.1.1.- | - | -
3,7-dimethylquercetagetin 4'-methyltransferase | 3,7-dimethylquercetagetin + S-adenosyl-L-methionine -> 3,7,4'-trimethylquercetagetin + S-adenosyl-L-homocysteine + H+ | CCO-CYTOSOL | 2.1.1.- | - | -
RXN-13874 | 3,7,4'-trimethylquercetagetin + UDP-alpha-D-glucose -> 3,7,4'-trimethylquercetagetin 3'-O-beta-D-glucoside + UDP + H+ | CCO-CYTOSOL | 2.4.1.- | - | -
6-hydroxy 3,7,4'-methylquercetagetin 6-methyltransferase | 3,7,4'-trimethylquercetagetin + S-adenosyl-L-methionine -> 3,6,7,4'-tetramethylquercetagetin + S-adenosyl-L-homocysteine + H+ | CCO-CYTOSOL | 2.1.1.- | - | -

Subsystem: PWY-7149, PWY-7151